One subsystem of SRR9205772.asm1 (Gibbons-Lab/2021_microbiome_course_data), a genome-scale metabolic model of an organism or community that the file does not name: 122 reactions and 62 genes.
The model file names no subsystems; reactions are grouped by the subsystem or pathway that their identifiers have in BiGG, VMH, KEGG or MetaCyc, so a group may be only a fragment of its pathway.

reaction | equation | compartment | EC | gene rule | PMID
3'-nucleotidase (UMP) (periplasm) | 3 UMP + H2O -> Phosphate + Uridine | periplasm | 3.1.3.6 | k141_111_87 | -
3'-nucleotidase (CMP) (periplasm) | 3 CMP + H2O -> Cytidine + Phosphate | periplasm | 3.1.3.6 | k141_111_87 or k141_17_154 | -
3'-nucleotidase (AMP) (periplasm) | 3 AMP + H2O -> Adenosine + Phosphate | periplasm | 3.1.3.6 | k141_111_87 or k141_17_154 | -
3'-nucleotidase (GMP) (periplasm) | Guanosine 3 phosphate + H2O -> Guanosine + Phosphate | periplasm | 3.1.3.6 | k141_111_87 | -
Adenylate kinase | AMP + ATP <-> 2 ADP | cytosol | 2.7.4.3 | k141_108_44 | -
Adentylate kinase (GTP) | AMP + GTP <-> ADP + GDP | cytosol | 2.7.4.10, 2.7.4.4 | k141_108_44 | -
Adenylate cyclase | ATP -> CAMP + Diphosphate | cytosol | 4.6.1.1 | - | -
3',5'-cyclic-nucleotide phosphodiesterase | CAMP + H2O -> AMP + H+ | cytosol | 3.1.4.17, 3.1.4.53 | k141_85_91 | -
ADPribose diphosphatase | ADPribose + H2O -> AMP + 2 H+ + Alpha-D-Ribose 5-phosphate | cytosol | 3.6.1.13 | k141_22_61 | -
AMP nucleosidase | AMP + H2O -> Adenine + Alpha-D-Ribose 5-phosphate | cytosol | 3.2.2.4 | k141_98_195 | -
Adenine phosphoribosyltransferase | Adenine + 5-Phospho-alpha-D-ribose 1-diphosphate -> AMP + Diphosphate | cytosol | 2.4.2.7, 2.4.2.8 | k141_108_45 or k141_111_63 or k141_122_165 or k141_34_208 | -
Purine-nucleoside phosphorylase (Adenosine) | Adenosine + Phosphate <-> Adenine + Alpha-D-Ribose 1-phosphate | cytosol | 2.4.2.1 | k141_100_38 or k141_124_70 | -
Purine-nucleoside phosphorylase (Deoxyadenosine) | Deoxyadenosine + Phosphate <-> 2-Deoxy-D-ribose 1-phosphate + Adenine | cytosol | 2.4.2.1 | k141_100_38 or k141_124_70 | -
Deoxyuridine phosphorylase | Deoxyuridine + Phosphate <-> 2-Deoxy-D-ribose 1-phosphate + Uracil | cytosol | 2.4.2.1, 2.4.2.2, 2.4.2.3, 2.4.2.4 | k141_100_38 or k141_124_70 | -
Purine-nucleoside phosphorylase (Deoxyguanosine) | Deoxyguanosine + Phosphate <-> 2-Deoxy-D-ribose 1-phosphate + Guanine | cytosol | 2.4.2.1, 2.4.2.4 | k141_100_38 or k141_124_70 | -
Purine-nucleoside phosphorylase (Deoxyinosine) | Deoxyinosine + Phosphate <-> 2-Deoxy-D-ribose 1-phosphate + Hypoxanthine | cytosol | 2.4.2.1, 2.4.2.4 | k141_100_38 or k141_124_70 | -
Thymidine phosphorylase | Phosphate + Thymidine <-> 2-Deoxy-D-ribose 1-phosphate + Thymine | cytosol | 2.4.2.2, 2.4.2.4 | k141_100_38 | -
Hypoxanthine phosphoribosyltransferase (Hypoxanthine) | Hypoxanthine + 5-Phospho-alpha-D-ribose 1-diphosphate -> IMP + Diphosphate | cytosol | 2.4.2.8 | k141_108_45 | -
5'-nucleotidase (IMP) | H2O + IMP -> Inosine + Phosphate | cytosol | 3.1.3.5, 3.1.3.99 | k141_17_154 | -
Purine-nucleoside phosphorylase (Inosine) | Inosine + Phosphate <-> Hypoxanthine + Alpha-D-Ribose 1-phosphate | cytosol | 2.4.2.1, 2.4.2.15 | k141_100_38 or k141_124_70 | -
Purine-nucleoside phosphorylase (Guanosine) | Guanosine + Phosphate <-> Guanine + Alpha-D-Ribose 1-phosphate | cytosol | 2.4.2.1, 2.4.2.15 | k141_100_38 or k141_124_70 | -
Guanine deaminase | Guanine + H2O + H+ -> Ammonium + Xanthine | cytosol | 3.5.4.3 | k141_122_211 | -
Purine-nucleoside phosphorylase (Xanthosine) | Phosphate + Xanthosine <-> Alpha-D-Ribose 1-phosphate + Xanthine | cytosol | 2.4.2.-, 2.4.2.1 | k141_100_38 | -
Xanthine phosphoribosyltransferase | 5-Phospho-alpha-D-ribose 1-diphosphate + Xanthine -> Diphosphate + Xanthosine 5'-phosphate | cytosol | 2.4.2.22, 2.4.2.8 | k141_108_45 or k141_122_165 | -
5'-nucleotidase (XMP) | H2O + Xanthosine 5'-phosphate -> Phosphate + Xanthosine | cytosol | 3.1.3.5 | k141_122_135 or k141_17_154 | -
Guanine phosphoribosyltransferase | Guanine + 5-Phospho-alpha-D-ribose 1-diphosphate -> GMP + Diphosphate | cytosol | 2.4.2.22, 2.4.2.7, 2.4.2.8 | k141_108_45 or k141_111_63 or k141_34_208 | -
Guanylate kinase (GMP:ATP) | ATP + GMP <-> ADP + GDP | cytosol | 2.7.4.8 | k141_43_18 | -
5'-nucleotidase (GMP) | GMP + H2O -> Guanosine + Phosphate | cytosol | 3.1.3.5 | k141_122_135 or k141_17_154 | -
Dihydrouracil dehydrogenase (NAD) | 5,6-dihydrouracil + NAD+ <-> H+ + NADH + Uracil | cytosol | 1.3.1.1 | k141_104_114 | -
Uracil phosphoribosyltransferase | 5-Phospho-alpha-D-ribose 1-diphosphate + Uracil -> Diphosphate + UMP | cytosol | 2.4.2.9 | k141_22_33 | -
5'-nucleotidase (UMP) | H2O + UMP -> Phosphate + Uridine | cytosol | 3.1.3.5 | k141_122_135 or k141_17_154 | -
Uridine kinase  ATPUridine | ATP + Uridine -> ADP + H+ + UMP | cytosol | 2.7.1.213, 2.7.1.48 | k141_124_301 or k141_55_8 | -
UMP kinase | ATP + UMP <-> ADP + UDP | cytosol | 2.7.4.14, 2.7.4.22, 2.7.4.4 | k141_104_112 or k141_121_96 or k141_88_28 or (k141_121_96 and k141_88_28) | -
Uridine kinase (GTP:Uridine) | GTP + Uridine -> GDP + H+ + UMP | cytosol | 2.7.1.48 | k141_124_301 or k141_55_8 | -
Ap4A synthetase | 2 ATP + H+ -> P1,P4-Bis(5'-adenosyl) tetraphosphate + Diphosphate | cytosol | 2.7.7 | k141_121_42 or k141_16_28 | -
Ap4A hydrolase | P1,P4-Bis(5'-adenosyl) tetraphosphate + H2O -> 2 ADP + 2 H+ | cytosol | 3.6.1.41 | - | -
ATP amine hydrolysis (spontaneous) | ATP + H2O + H+ -> ITP + Ammonium | cytosol | 3.5.4.17, 3.5.4.18 | none (spontaneous) | -
Adentylate kinase (ITP) | AMP + ITP <-> ADP + IDP | cytosol | - | k141_108_44 | -
Nucleoside-triphosphatase (ITP) | H2O + ITP -> H+ + IDP + Phosphate | cytosol | 3.6.1.5 | k141_88_25 | -
Nucleoside triphosphate pyrophosphorylase (itp) | H2O + ITP -> H+ + IMP + Diphosphate | cytosol | 3.6.1.-, 3.6.1.8, 3.6.1.9 | k141_108_87 or k141_31_60 | -
Cytosine deaminase | Cytosine + H2O + H+ -> Ammonium + Uracil | cytosol | 3.5.4.1 | k141_88_37 | -
Cytidylate kinase (CMP) | ATP + CMP <-> ADP + CDP | cytosol | 2.7.4.14, 2.7.4.25 | k141_104_112 or k141_121_96 | -
Nucleoside-diphosphate kinase (ATP:CDP) | ATP + CDP <-> ADP + CTP | cytosol | 2.7.4.6 | k141_108_44 or k141_17_77 | -
Nucleoside-triphosphatase (CTP) | CTP + H2O -> CDP + H+ + Phosphate | cytosol | 3.6.1.15, 3.6.1.5 | k141_88_25 | -
Pyruvate kinase(4) | CDP + H+ + Phosphoenolpyruvate -> CTP + Pyruvate | cytosol | 2.7.1.40 | k141_22_91 | -
Nucleoside triphosphate pyrophosphorylase (ctp) | CTP + H2O -> CMP + H+ + Diphosphate | cytosol | 3.6.1.65, 3.6.1.8, 3.6.1.9 | k141_108_87 or k141_17_126 | -
Ribonucleoside triphosphate reductase  CTP | CTP + Reduced thioredoxin -> DCTP + H2O + Oxidized thioredoxin | cytosol | 1.17.4.2 | k141_43_42 or k141_88_42 | -
DCTP deaminase | DCTP + H2O + H+ -> DUTP + Ammonium | cytosol | 3.5.4.13 | k141_85_29 | -
DUTP diphosphatase | DUTP + H2O -> DUMP + H+ + Diphosphate | cytosol | 3.6.1.-, 3.6.1.23, 3.6.1.9 | k141_108_87 or k141_34_10 | -
5'-nucleotidase (dUMP) | DUMP + H2O -> Deoxyuridine + Phosphate | cytosol | 3.1.3.5, 3.1.3.89 | k141_122_135 or k141_17_154 | -
Deoxyuridine kinase (ATP:Deoxyuridine) | ATP + Deoxyuridine -> ADP + DUMP + H+ | cytosol | 2.7.1.145, 2.7.1.21 | k141_88_2 | -
Thymidylate synthase | DUMP + 5,10-Methylenetetrahydrofolate -> 7,8-Dihydrofolate + DTMP | cytosol | 2.1.1.45 | k141_121_110 | -
DTMP kinase | ATP + DTMP <-> ADP + DTDP | cytosol | 2.7.4.12, 2.7.4.13, 2.7.4.9 | - | -
Nucleoside-diphosphate kinase (ATP:dTDP) | ATP + DTDP <-> ADP + DTTP | cytosol | 2.7.4.6 | k141_108_44 or k141_17_77 | -
Nucleoside triphosphate pyrophosphorylase (dttp) | DTTP + H2O -> DTMP + H+ + Diphosphate | cytosol | 3.6.1.19, 3.6.1.9 | k141_108_87 or k141_89_16 | -
5'-nucleotidase (dTMP) | DTMP + H2O -> Phosphate + Thymidine | cytosol | 3.1.3.35, 3.1.3.5, 3.1.3.89 | k141_122_135 or k141_17_154 | -
Thymidine kinase (ATP:thymidine) | ATP + Thymidine -> ADP + DTMP + H+ | cytosol | 2.7.1.145, 2.7.1.21 | k141_88_2 | -
Uridylate kinase (dUMP) | ATP + DUMP <-> ADP + DUDP | cytosol | 2.7.4.13, 2.7.4.4, 2.7.4.9 | k141_121_96 or k141_88_28 | -
Nucleoside-diphosphate kinase (ATP:dUDP) | ATP + DUDP <-> ADP + DUTP | cytosol | 2.7.4.6 | k141_108_44 or k141_17_77 | -
Nucleoside-diphosphate kinase (ATP:dCDP) | ATP + DCDP <-> ADP + DCTP | cytosol | 2.7.4.6 | k141_108_44 or k141_17_77 | -
Nucleoside triphosphate pyrophosphorylase (dctp) | DCTP + H2O -> DCMP + H+ + Diphosphate | cytosol | 3.6.1.12, 3.6.1.65, 3.6.1.9 | k141_108_87 or k141_17_126 | -
Cytidylate kinase (dCMP) | ATP + DCMP <-> ADP + DCDP | cytosol | 2.7.4.13, 2.7.4.14, 2.7.4.25 | k141_121_96 | -
5'-nucleotidase (dCMP) | DCMP + H2O -> Deoxycytidine + Phosphate | cytosol | 3.1.3.5, 3.1.3.89 | k141_122_135 or k141_17_154 | -
Deoxycytidine deaminase | Deoxycytidine + H2O + H+ -> Deoxyuridine + Ammonium | cytosol | 3.5.4.5 | k141_54_19 or k141_85_29 | -
Ribonucleoside-triphosphate reductase (CTP) (flavodoxin) | CTP + Flavodoxin (reduced) - obsolete -> DCTP + Flavodoxin (oxidized) - obsolete + H2O | cytosol | - | (k141_122_216 and k141_43_42) or (k141_43_42 and k141_65_38) or (k141_122_216 and k141_43_41 and k141_43_42) or (k141_43_41 and k141_43_42 and k141_65_38) | -
Ribonucleoside-diphosphate reductase (CDP) | CDP + Reduced thioredoxin -> DCDP + H2O + Oxidized thioredoxin | cytosol | 1.17.4.1 | k141_115_12 or k141_70_29 or k141_86_62 or k141_88_42 or k141_88_95 | -
Diguanylate cyclase | 2 GTP -> Cyclic diguanosine monophosphate + 2 Diphosphate | cytosol | - | k141_107_64 or k141_107_8 or k141_37_4 or k141_65_46 or k141_77_36 | -
GTP diphosphohydrolase | GTP + 2 H2O -> GMP + 2 H+ + 2 Phosphate | cytosol | 3.6.1.5 | k141_17_149 | -
GTP amine hydrolysis (spontaneous) | GTP + H2O + H+ -> Ammonium + XTP | cytosol | - | none (spontaneous) | -
Nucleoside triphosphate pyrophosphorylase (xtp) | H2O + XTP -> H+ + Diphosphate + Xanthosine 5'-phosphate | cytosol | 3.6.1.-, 3.6.1.66 | k141_108_87 or k141_31_60 | -
Guanylate cyclase | GTP -> 3',5'-Cyclic GMP + Diphosphate | cytosol | 4.6.1.1, 4.6.1.2 | k141_65_46 | -
3',5'-cyclic-nucleotide phosphodiesterase | 3',5'-Cyclic GMP + H2O -> GMP + H+ | cytosol | 3.1.4.17, 3.1.4.35 | k141_85_91 | -
Linear diguanylate phosphodiesterase | 5-Phosphoguanylyl(3->5)guanosine + H2O -> 2 GMP + H+ | cytosol | - | - | -
Nucleoside-diphosphate kinase (ATP:GDP) | ATP + GDP <-> ADP + GTP | cytosol | 2.7.4.6 | k141_108_44 or k141_17_77 | -
Nucleoside-diphosphate kinase (ATP:UDP) | ATP + UDP <-> ADP + UTP | cytosol | 2.7.4.6 | k141_108_44 or k141_17_77 | -
Nucleoside triphosphate pyrophosphorylase (utp) | H2O + UTP -> H+ + Diphosphate + UMP | cytosol | 3.6.1.8, 3.6.1.9 | k141_108_87 or k141_89_16 | -
Ribonucleoside triphosphate reductase  UTP | Reduced thioredoxin + UTP -> DUTP + H2O + Oxidized thioredoxin | cytosol | 1.17.4.2 | k141_43_42 or k141_88_42 | -
Ribonucleoside-triphosphate reductase (UTP) (flavodoxin) | Flavodoxin (reduced) - obsolete + UTP -> DUTP + Flavodoxin (oxidized) - obsolete + H2O | cytosol | - | (k141_122_216 and k141_43_42) or (k141_43_42 and k141_65_38) or (k141_122_216 and k141_43_41 and k141_43_42) or (k141_43_41 and k141_43_42 and k141_65_38) | -
Nicotinate-nucleotide adenylyltransferase | ATP + H+ + Nicotinate D-ribonucleotide <-> Deamino-NAD+ + Diphosphate | cytosol | 2.7.7.1, 2.7.7.18 | k141_43_17 | -
5'-nucleotidase (XMP) | H2O + Xanthosine 5'-phosphate -> Phosphate + Xanthosine | periplasm | 3.1.3.5 | k141_66_7 | -
5'-nucleotidase (IMP) | H2O + IMP -> Inosine + Phosphate | periplasm | 3.1.3.5, 3.1.3.99 | k141_66_7 | -
5'-nucleotidase (dIMP) (periplasm) | DIMP C10H12N4O7P + H2O -> Deoxyinosine + Phosphate | periplasm | - | k141_66_7 | -
5'-nucleotidase (dUMP) | DUMP + H2O -> Deoxyuridine + Phosphate | periplasm | 3.1.3.5, 3.1.3.89 | k141_66_7 | -
5'-nucleotidase (UMP) | H2O + UMP -> Phosphate + Uridine | periplasm | 3.1.3.5 | k141_111_87 or k141_66_7 | -
5'-nucleotidase (dCMP) | DCMP + H2O -> Deoxycytidine + Phosphate | periplasm | 3.1.3.5, 3.1.3.89 | k141_66_7 | -
5'-nucleotidase (CMP) | CMP + H2O -> Cytidine + Phosphate | cytosol | 3.1.3.5, 3.1.3.91 | k141_122_135 or k141_17_154 | -
Cytidine deaminase | Cytidine + H2O + H+ -> Ammonium + Uridine | cytosol | 3.5.4.5 | k141_54_19 | -
ATP:cytidine 5'-phosphotransferase | ATP + Cytidine -> ADP + CMP + H+ | cytosol | 2.7.1.213, 2.7.1.48 | k141_124_301 or k141_55_8 | -
Cytidine kinase (GTP) | Cytidine + GTP -> CMP + GDP + H+ | cytosol | 2.7.1.213, 2.7.1.48 | k141_124_301 or k141_55_8 | -
5'-nucleotidase (dTMP) | DTMP + H2O -> Phosphate + Thymidine | periplasm | 3.1.3.35, 3.1.3.5, 3.1.3.89 | k141_66_7 | -
5'-nucleotidase (dAMP) | DAMP + H2O -> Deoxyadenosine + Phosphate | periplasm | 3.1.3.5, 3.1.3.89 | k141_66_7 | -
5'-nucleotidase (AMP) | AMP + H2O -> Adenosine + Phosphate | cytosol | 3.1.3.5 | k141_122_135 or k141_17_154 | -
Adenosine deaminase | Adenosine + H2O + H+ -> Inosine + Ammonium | cytosol | 3.5.4.4 | k141_88_37 | -
Adenosine kinase | Adenosine + ATP -> ADP + AMP + H+ | cytosol | 2.7.1.20, 2.7.1.74 | k141_108_44 or k141_22_42 | -
5'-nucleotidase (dGMP) | DGMP + H2O -> Deoxyguanosine + Phosphate | periplasm | 3.1.3.5, 3.1.3.89 | k141_66_7 | -
Nucleoside-triphosphatase (GTP) | GTP + H2O -> GDP + H+ + Phosphate | cytosol | 3.6.1.15, 3.6.1.5, 3.6.5.1, 3.6.5.2, 3.6.5.3, 3.6.5.4, 3.6.5.5, 3.6.5.6 | k141_125_40 or k141_14_1 or k141_34_75 or k141_88_18 or k141_88_25 or (k141_125_28 and k141_125_40 and k141_31_60 and k141_88_74) | -
Nucleoside triphosphate pyrophosphorylase (gtp) | GTP + H2O -> GMP + H+ + Diphosphate | cytosol | 3.6.1.-, 3.6.1.8, 3.6.1.9 | k141_108_87 or k141_22_61 | -
Nucleoside triphosphate pyrophosphorylase (atp) | ATP + H2O -> AMP + H+ + Diphosphate | cytosol | 3.6.1.8, 3.6.1.9 | k141_108_87 | -
Nucleoside triphosphate tripolyhydrolase | GTP + H2O -> Guanosine + Inorganic triphosphate | cytosol | - | k141_34_11 | -
Pyruvate kinase(2) | H+ + Phosphoenolpyruvate + UDP -> Pyruvate + UTP | cytosol | 2.7.1.40 | k141_22_91 | -
Pyruvate kinase(3) | GDP + H+ + Phosphoenolpyruvate -> GTP + Pyruvate | cytosol | 2.7.1.40 | k141_22_91 | -
Ribonucleoside-diphosphate reductase (ADP) | ADP + Reduced thioredoxin -> DADP + H2O + Oxidized thioredoxin | cytosol | 1.17.4.1 | k141_115_12 or k141_70_29 or k141_86_62 or k141_88_42 or k141_88_95 | -
Deoxyadenylate kinase | ATP + DAMP <-> ADP + DADP | cytosol | 2.7.4.11, 2.7.4.13, 2.7.4.3 | k141_108_44 | -
Nucleoside-diphosphate kinase (ATP:dADP) | ATP + DADP <-> ADP + DATP | cytosol | 2.7.4.6 | k141_108_44 or k141_17_77 | -
DATP amine hydrolysis (spontaneous) | DATP + H2O + H+ -> DITP(4-) + Ammonium | cytosol | - | none (spontaneous) | -
Nucleoside-triphosphatase (dITP) | DITP(4-) + H2O -> DIDP; 2'-deoxyinosine-5'-diphosphate(3-) + H+ + Phosphate | cytosol | - | k141_31_60 | -
Nucleoside triphosphate pyrophosphorylase (ditp) | DITP(4-) + H2O -> DIMP C10H12N4O7P + H+ + Diphosphate | cytosol | 3.6.1.-, 3.6.1.66 | k141_108_87 or k141_31_60 | -
5'-nucleotidase (dIMP) | DIMP C10H12N4O7P + H2O -> Deoxyinosine + Phosphate | cytosol | - | k141_17_154 | -
Nucleoside triphosphate pyrophosphorylase (datp) | DATP + H2O -> DAMP + H+ + Diphosphate | cytosol | 3.6.1.19, 3.6.1.9 | k141_108_87 | -
5'-nucleotidase (dAMP) | DAMP + H2O -> Deoxyadenosine + Phosphate | cytosol | 3.1.3.5, 3.1.3.89 | k141_122_135 or k141_17_154 or k141_66_7 | -
Deoxyadenosine deaminase | Deoxyadenosine + H2O + H+ -> Deoxyinosine + Ammonium | cytosol | 3.5.4.4 | k141_88_37 | -
Ribonucleoside-diphosphate reductase (GDP) | GDP + Reduced thioredoxin -> DGDP + H2O + Oxidized thioredoxin | cytosol | 1.17.4.1 | k141_115_12 or k141_70_29 or k141_86_62 or k141_88_42 or k141_88_95 | -
Deoxyguanylate kinase (dGMP:ATP) | ATP + DGMP <-> ADP + DGDP | cytosol | 2.7.4.12, 2.7.4.13, 2.7.4.8 | k141_43_18 | -
Nucleoside-diphosphate kinase (ATP:dGDP) | ATP + DGDP <-> ADP + DGTP | cytosol | 2.7.4.6 | k141_108_44 or k141_17_77 | -
Nucleoside triphosphate pyrophosphorylase (dgtp) | DGTP + H2O -> DGMP + H+ + Diphosphate | cytosol | 3.6.1.-, 3.6.1.19, 3.6.1.9 | k141_108_87 or k141_22_61 | -
5'-nucleotidase (dGMP) | DGMP + H2O -> Deoxyguanosine + Phosphate | cytosol | 3.1.3.5, 3.1.3.89 | k141_122_135 or k141_17_154 | -
Nucleoside triphosphate tripolyhydrolase | DGTP + H2O -> Deoxyguanosine + Inorganic triphosphate | cytosol | 3.1.5.1 | k141_34_11 | -
Ribonucleoside-diphosphate reductase (UDP) | Reduced thioredoxin + UDP -> DUDP + H2O + Oxidized thioredoxin | cytosol | 1.17.4.1 | k141_115_12 or k141_70_29 or k141_86_62 or k141_88_42 or k141_88_95 | -
Ribonucleoside triphosphate reductase  ATP | ATP + Reduced thioredoxin -> DATP + H2O + Oxidized thioredoxin | cytosol | 1.17.4.2 | k141_43_42 or k141_88_42 | -
Ribonucleoside-triphosphate reductase (ATP) (flavodoxin) | ATP + Flavodoxin (reduced) - obsolete -> DATP + Flavodoxin (oxidized) - obsolete + H2O | cytosol | - | (k141_122_216 and k141_43_42) or (k141_43_42 and k141_65_38) or (k141_122_216 and k141_43_41 and k141_43_42) or (k141_43_41 and k141_43_42 and k141_65_38) | -
Ribonucleoside triphosphate reductase  GTP | GTP + Reduced thioredoxin -> DGTP + H2O + Oxidized thioredoxin | cytosol | 1.17.4.2 | k141_43_42 or k141_88_42 | -
Ribonucleoside-triphosphate reductase (GTP) (flavodoxin) | Flavodoxin (reduced) - obsolete + GTP -> DGTP + Flavodoxin (oxidized) - obsolete + H2O | cytosol | - | (k141_122_216 and k141_43_42) or (k141_43_42 and k141_65_38) or (k141_122_216 and k141_43_41 and k141_43_42) or (k141_43_41 and k141_43_42 and k141_65_38) | -

Subsystem: Nucleotide Salvage Pathway